One subsystem of Gut microbiome atlas model msp_0012, a genome-scale metabolic model of Parabacteroides distasonis (metagenomic species pangenome msp_0012): 27 reactions.
The model file names no subsystems; reactions are grouped by the subsystem or pathway that their identifiers have in BiGG, VMH, KEGG or MetaCyc, so a group may be only a fragment of its pathway.

1. 2,5-dioxopentanoate:NADP+ 5-oxidoreductase, EC 1.2.1.26
   H2O + NADP + 2,5-Dioxopentanoate => NADPH + 2-Oxoglutarate + 2 H+  (cytosol)

2. UDPglucose:NAD+ oxidoreductase, EC 1.1.1.22
   H2O + 2 NAD + UDP-glucose => 2 NADH + 3 H+ + UDPglucuronate  (cytosol)

3. D-xylose:NAD+ 1-oxidoreductase, EC 1.1.1.175, 1.1.1.121
   NAD + Xylose <=> NADH + H+ + D-Xylonolactone  (cytosol)

4. D-xylose:NADP+ 1-oxidoreductase, EC 1.1.1.179
   NADP + Xylose <=> NADPH + H+ + D-Xylonolactone  (cytosol)

5. D-Xylonolactone lactonohydrolase, EC 3.1.1.68
   H2O + D-Xylonolactone => H+ + D-Xylonate  (cytosol)

6. D-Xylose ketol-isomerase, EC 5.3.1.5
   Xylose <=> D-Lyxulose  (cytosol)

7. ATP:D-xylulose 5-phosphotransferase, EC 2.7.1.17
   ATP + D-Lyxulose => ADP + D-Xylulose5-phosphate  (cytosol)

8. L-ribulose-5-phosphate 4-epimerase, EC 5.1.3.4
   L-ribulose-5-phosphate <=> D-Xylulose5-phosphate  (cytosol)

9. D-Lyxose ketol-isomerase, EC 5.3.1.15
   D-Lyxulose <=> D-Lyxose  (cytosol)

10. D-Ribitol-5-phosphate:NADP+ 2-oxidoreductase, EC 1.1.1.137
   NADP + Ribitol 5-phosphate <=> NADPH + H+ + D-Ribulose5-phosphate  (cytosol)

11. ATP:D-ribulose 5-phosphotransferase, EC 2.7.1.16, 2.7.1.47
   ATP + D-Ribulose => ADP + D-Ribulose5-phosphate  (cytosol)

12. 2-Dehydro-3-deoxy-D-gluconate:NAD+ 5-oxidoreductase, EC 1.1.1.125, 1.1.1.127
   NADH + H+ + 2,5-Diketo-3-deoxy-D-gluconate => NAD + 2-keto-3-deoxygluconate  (cytosol)

13. L-Arabitol:NAD+ 1-oxidoreductase, EC 1.1.1.21
   NADH + H+ + L-Arabinose => NAD + L-Lyxitol  (cytosol)

14. L-Arabitol:NADP+ 1-oxidoreductase, EC 1.1.1.21
   NADPH + H+ + L-Arabinose => NADP + L-Lyxitol  (cytosol)

15. L-Arabinose ketol-isomerase, EC 5.3.1.4
   L-Arabinose <=> L-Ribulose  (cytosol)

16. ATP:L-ribulose 5-phosphotransferase, EC 2.7.1.16
   ATP + L-Ribulose => ADP + L-ribulose-5-phosphate  (cytosol)

17. L-ribulose-5-phosphate 3-epimerase, EC 5.1.3.22, 5.-.-.-
   L-ribulose-5-phosphate <=> L-Xylulose 5-phosphate  (cytosol)

18. ATP:L-rhamnulose 1-phosphotransferase, EC 2.7.1.5
   ATP + L-Lyxulose <=> ADP + L-Xylulose 1-phosphate  (cytosol)

19. L-Xylulose 1-phosphate lactaldehyde-lyase, EC 4.1.2.19
   L-Xylulose 1-phosphate => Glycerone-phosphate + Glycolaldehyde  (cytosol)

20. Xylitol:NADP+ 4-oxidoreductase (L-xylulose-forming), EC 1.1.1.10
   NADPH + H+ + L-Lyxulose => NADP + Xylitol  (cytosol)

21. CTP:D-ribitol-5-phosphate cytidylyltransferase, EC 2.7.7.40
   CTP + Ribitol 5-phosphate <=> PPi + CDP-ribitol  (cytosol)

22. D-mannonate hydro-lyase, EC 4.2.1.8
   D-Mannonate => H2O + 2-keto-3-deoxygluconate  (cytosol)

23. D-arabinitol:NAD+ 2-oxidoreductase (D-ribulose-forming), EC 1.1.1.250
   NADH + H+ + D-Ribulose => NAD + D-Lyxitol  (cytosol)

24. rxn05122, EC 3.2.1.67
   H2O + Digalacturonate => 2 D-Galacturonate  (cytosol)

25. D-Galacturonate ketol-isomerase, EC 5.3.1.12
   D-Galacturonate <=> D-Tagaturonate  (cytosol)

26. beta-D-Glucuronoside glucuronosohydrolase, EC 3.2.1.31
   H2O + Glucuronide => Alcohol + Glucuronate  (cytosol)

27. D-Glucuronate ketol-isomerase, EC 5.3.1.12
   Glucuronate <=> D-Fructuronate  (cytosol)

Subsystem: Pentose and glucuronate interconversions